A KEGG organism pathway
Organism: Pseudoalteromonas sp. LC2018020214 (Prokaryotes > Bacteria > other Gammaproteobacteria > Pseudoalteromonas)
The steps and any description are KEGG's general ones. This genome's genes are matched to them by orthology.

[Reaction sequence 1]
Step 1: Pantothenate => D-4'-Phosphopantothenate. ATP + Pantothenate <=> ADP + D-4'-Phosphopantothenate (R03018, EC 2.7.1.33). Catalysed by type III pantothenate kinase: JG479_00600.
Step 2: D-4'-Phosphopantothenate => (R)-4'-Phosphopantothenoyl-L-cysteine. CTP + D-4'-Phosphopantothenate + L-Cysteine <=> CMP + Diphosphate + (R)-4'-Phosphopantothenoyl-L-cysteine (R04231, EC 6.3.2.5). Catalysed by phosphopantothenoylcysteine decarboxylase / phosphopantothenate---cysteine ligase: coaBC (JG479_14160).
Step 3: (R)-4'-Phosphopantothenoyl-L-cysteine => Pantetheine 4'-phosphate. (R)-4'-Phosphopantothenoyl-L-cysteine <=> Pantetheine 4'-phosphate + CO2 (R03269, EC 4.1.1.36). Catalysed by phosphopantothenoylcysteine decarboxylase / phosphopantothenate---cysteine ligase: coaBC.
Step 4: Pantetheine 4'-phosphate <=> Dephospho-CoA. ATP + Pantetheine 4'-phosphate <=> Diphosphate + Dephospho-CoA (R03035, EC 2.7.7.3). Catalysed by pantetheine-phosphate adenylyltransferase: coaD (JG479_04015).
Step 5: Dephospho-CoA => CoA. ATP + Dephospho-CoA <=> ADP + CoA (R00130, EC 2.7.1.24). Catalysed by dephospho-CoA kinase: coaE (JG479_14380).

[Reaction sequence 2]
Step 1: L-Valine <=> 3-Methyl-2-oxobutanoic acid. L-Valine + 2-Oxoglutarate <=> 3-Methyl-2-oxobutanoic acid + L-Glutamate (R01214, EC 2.6.1.42). Catalysed by branched-chain amino acid aminotransferase: JG479_09345.
Step 2: 3-Methyl-2-oxobutanoic acid => 2-Dehydropantoate. 5,10-Methylenetetrahydrofolate + 3-Methyl-2-oxobutanoic acid + H2O <=> Tetrahydrofolate + 2-Dehydropantoate (R01226, EC 2.1.2.11). Catalysed by 3-methyl-2-oxobutanoate hydroxymethyltransferase: panB (JG479_12940).
Step 3: 2-Dehydropantoate <=> (R)-Pantoate. (R)-Pantoate + NADP+ <=> 2-Dehydropantoate + NADPH + H+ (R02472, EC 1.1.1.169). Catalysed by 2-dehydropantoate 2-reductase: JG479_04030.
Step 4: New starting compound: L-Aspartate => beta-Alanine. L-Aspartate <=> beta-Alanine + CO2 (R00489, EC 4.1.1.11). Catalysed by aspartate 1-decarboxylase: panP (JG479_12530).
Step 5: (R)-Pantoate + beta-Alanine => Pantothenate. ATP + (R)-Pantoate + beta-Alanine <=> AMP + Diphosphate + Pantothenate (R02473, EC 6.3.2.1). Catalysed by pantoate--beta-alanine ligase: JG479_12945.

[Further reactions]
  3-Aminopropanal => beta-Alanine. 3-Aminopropanal + NAD+ + H2O <=> beta-Alanine + NADH + H+ (R00904, EC 1.2.1.3). Catalysed by aldehyde dehydrogenase (NAD+): JG479_09495.
  Pantetheine 4'-phosphate <=> Dephospho-CoA. Dephospho-CoA + H2O <=> Pantetheine 4'-phosphate + AMP (R03036, EC 3.6.1.9). Catalysed by nucleoside triphosphate diphosphatase: mazG (JG479_04250).
  CoA + Apo-[acyl-carrier protein] => Acyl-carrier protein + Adenosine 3',5'-bisphosphate. CoA + Apo-[acyl-carrier protein] <=> Adenosine 3',5'-bisphosphate + Acyl-carrier protein (R01625, EC 2.7.8.-). Catalysed by 4'-phosphopantetheinyl transferase: JG479_09615.
  Acyl-carrier protein => Pantetheine 4'-phosphate + Apo-[acyl-carrier protein]. Acyl-carrier protein + H2O <=> Pantetheine 4'-phosphate + Apo-[acyl-carrier protein] (R01623, EC 3.1.4.14). Catalysed by acyl carrier protein phosphodiesterase: JG479_03395.
  Pyruvate => (S)-2-Acetolactate. (S)-2-Acetolactate + CO2 <=> 2 Pyruvate (R00226, EC 2.2.1.6). Catalysed by acetolactate synthase I/II/III large subunit: JG479_01525, JG479_17230; acetolactate synthase I/III small subunit: ilvN (JG479_17235); acetolactate synthase II small subunit: ilvM (JG479_01530).
  (S)-2-Acetolactate => (R)-2,3-Dihydroxy-3-methylbutanoate. (R)-2,3-Dihydroxy-3-methylbutanoate + NADP+ <=> (S)-2-Acetolactate + NADPH + H+ (R04439, EC 1.1.1.86). Catalysed by ketol-acid reductoisomerase: ilvC (JG479_04810).
  (R)-2,3-Dihydroxy-3-methylbutanoate => 3-Methyl-2-oxobutanoic acid. (R)-2,3-Dihydroxy-3-methylbutanoate <=> 3-Methyl-2-oxobutanoic acid + H2O (R04441, EC 4.2.1.9). Catalysed by dihydroxy-acid dehydratase: ilvD (JG479_01535).
  Pantetheine => Pantetheine 4'-phosphate. ATP + Pantetheine <=> ADP + Pantetheine 4'-phosphate (R02971, EC 2.7.1.33). Catalysed by type III pantothenate kinase: JG479_00600.
  N-((R)-Pantothenoyl)-L-cysteine => (R)-4'-Phosphopantothenoyl-L-cysteine. ATP + N-((R)-Pantothenoyl)-L-cysteine <=> ADP + (R)-4'-Phosphopantothenoyl-L-cysteine (R04391, EC 2.7.1.33). Catalysed by type III pantothenate kinase: JG479_00600.

This pathway is Pantothenate and CoA biosynthesis - Pseudoalteromonas sp. LC2018020214.
KEGG pathway pslc00770
Class: Metabolism > Metabolism of cofactors and vitamins

[Modules complete in this genome]
  Valine/isoleucine biosynthesis, pyruvate => valine / 2-oxobutanoate => isoleucine (M00019)
  Coenzyme A biosynthesis, pantothenate => CoA (M00120)
